Cell wall biosynthesis in Clostridium sp BNL1100
Subsystem of AGORA2 Clostridium sp BNL1100, a genome-scale metabolic model of Clostridium sp BNL1100, version 2.01. It holds 29 reactions and 16 genes.

reaction | equation | compartment | EC | gene rule | PMID
CDP-glycerol polyglycerophosphate glycerophosphotransferase | N-Acetyl-beta-D-mannosaminyl-1,4-N-acetyl-D- glucosaminyldiphosphoundecaprenol + 45 CDPglycerol <=> 45 CMP + 45 H+ + Prenol-45n teichoic acid | cytosol | - | - | -
D-alanine-polyphosphoribitol ligase | 45 D-alanine + 45 ATP + Prenol-45n teichoic acid => 45 AMP + 45 H2O + 45 Diphosphate + Prenol-45n teichoic acid-alanine substituted | cytosol | - | - | -
Teichoic acid D-alanine substituted export | Peptidoglycan polymer (n-1 subunits) + Prenol-45n teichoic acid-alanine substituted <=> glycerol teichoic acid (n=45), linked, D-ala substituted + Undecaprenyl phosphate | cytosol | - | - | -
UDP-N-acetylglucosamine:undecaprenylphosphate N-acetylglucosamine -1-phosphate transferase | UDP-N-acetyl-alpha-D-glucosamine(2-) + Undecaprenyl phosphate => UMP + Undecaprenyl diphospho N-acetyl-glucosamine | cytosol | 2.7.8.33 | - | -
Minor teichoic acid synthesis (n=30) | H2O + 30 UDP-N-acetyl-D-galactosamine(2-) + 30 UDPglucose <=> minor teichoic acid (acetylgalactosamine glucose phosphate, n=30) + 30 UDP + 30 UMP | cytosol | - | - | -
phospho-N-acetylmuramoyl-pentapeptide-transferase (gamma-glutamate) | UDP-N-acetylmuramoyl-L-alanyl-gamma-D-glutamyl-L-lysyl-D-alanyl-D-alanine + Undecaprenyl phosphate => Undecaprenyl-diphospho-N-acetylmuramoyl-L-alanyl-gamma-D-glutamyl-L-lysyl-D-alanyl-D-alanine + UMP | cytosol | 2.7.8.13 | CLO1100_RS07135 | -
UDP-N-acetylglucosamine-N-acetylmuramyl-(pentapeptide)pyrophosphoryl-undecaprenol N-acetylglucosamine transferase | Undecaprenyl-diphospho-N-acetylmuramoyl-L-alanyl-gamma-D-glutamyl-L-lysyl-D-alanyl-D-alanine + UDP-N-acetyl-alpha-D-glucosamine(2-) => H+ + Undecaprenyl-diphospho-N-acetylmuramoyl-(N-acetylglucosamine)-L-alanyl-gamma-D-glutamyl-L-lysyl-D-alanyl-D-alanine + UDP | cytosol | 2.4.1.227 | CLO1100_RS07145 | -
glutamine synthetase (uaaGgla) | ATP + Ammonium + Undecaprenyl-diphospho-N-acetylmuramoyl-(N-acetylglucosamine)-L-alanyl-gamma-D-glutamyl-L-lysyl-D-alanyl-D-alanine => ADP + H+ + phosphate + Undecaprenyl-diphospho-N-acetylmuramoyl-(N-acetylglucosamine)-L-alanyl-D-isoglutaminyl-L-lysyl-D-alanyl-D-alanine | cytosol | 6.3.1.2 | CLO1100_RS03880 | -
phospho-N-acetylmuramoyl-pentapeptide-transferase (meso-2,6-diaminopimelate) | Undecaprenyl phosphate + UDP-N-acetylmuramoyl-L-alanyl-D-glutamyl-meso-2,6-diaminopimeloyl-D-alanyl-D-alanine => Undecaprenyl-diphospho-N-acetylmuramoyl-L-alanyl-D-glutamyl-meso-2,6-diaminopimeloyl-D-alanyl-D-alanine + UMP | cytosol | 2.7.8.13 | CLO1100_RS07135 | -
UDP-N-acetylglucosamine-N-acetylmuramyl-(pentapeptide)pyrophosphoryl-undecaprenol N-acetylglucosamine transferase | UDP-N-acetyl-alpha-D-glucosamine(2-) + Undecaprenyl-diphospho-N-acetylmuramoyl-L-alanyl-D-glutamyl-meso-2,6-diaminopimeloyl-D-alanyl-D-alanine => H+ + Undecaprenyl-diphospho-N-acetylmuramoyl-(N-acetylglucosamine)-L-ala-D-glu-meso-2,6-diaminopimeloyl-D-ala-D-ala + UDP | cytosol | 2.4.1.227 | CLO1100_RS07145 | -
glutamine synthetase (uaagmda) | ATP + Ammonium + Undecaprenyl-diphospho-N-acetylmuramoyl-(N-acetylglucosamine)-L-ala-D-glu-meso-2,6-diaminopimeloyl-D-ala-D-ala => ADP + H+ + phosphate + Undecaprenyl-diphospho-N-acetylmuramoyl-(N-acetylglucosamine)-L-alanyl-D-glutaminyl-meso-2,6-diaminopimeloyl-D-alanyl-D-alanine | cytosol | 6.3.1.2 | CLO1100_RS03880 | -
Peptidoglycan subunit synthesis | Peptidoglycan polymer (n-1 subunits) + H+ + Undecaprenyl-diphospho-N-acetylmuramoyl-(N-acetylglucosamine)-L-ala-D-glu-meso-2,6-diaminopimeloyl-D-ala-D-ala => Peptidoglycan polymer (n subunits) + CO2 + Undecaprenyl diphosphate | cytosol | - | CLO1100_RS17495 | -
undecaprenyl-diphosphatase | H2O + Undecaprenyl diphosphate => H+ + phosphate + Undecaprenyl phosphate | cytosol | 3.6.1.27 | CLO1100_RS14060 | -
Teichoic acid glucose substituted export | Peptidoglycan polymer (n-1 subunits) + Prenol-45n teichoic acid-glucose substituted <=> glycerol teichoic acid (n=45), linked, glucose substituted + Undecaprenyl phosphate | cytosol | - | - | -
Teichoic acid unsubstituted export | Peptidoglycan polymer (n-1 subunits) + Prenol-45n teichoic acid <=> glycerol teichoic acid (n=45), linked, unsubstituted + Undecaprenyl phosphate | cytosol | - | - | -
Polyglycerol-phosphate alpha-glucosyltransferase | Prenol-45n teichoic acid + 45 UDPglucose <=> 45 H+ + Prenol-45n teichoic acid-glucose substituted + 45 UDP | cytosol | - | - | -
glucosamine-1-phosphate N-acetyltransferase | Acetyl-CoA + D-Glucosamine 1-phosphate => N-Acetyl-D-glucosamine 1-phosphate + CoA + H+ | cytosol | 2.3.1.157 | (CLO1100_RS18425 or CLO1100_RS15905) and (CLO1100_RS18425 or CLO1100_RS15905) | -
glutamine synthetase (uaaAgld) | ATP + Ammonium + Undecaprenyl-diphospho-N-acetylmuramoyl-(N-acetylglucosamine)-L-alanyl-D-glutamyl-L-lysyl-D-alanyl-D-alanine => ADP + H+ + phosphate + Undecaprenyl-diphospho-N-acetylmuramoyl-(N-acetylglucosamine)-L-alanyl-D-glutaminyl-L-lysyl-D-alanyl-D-alanine | cytosol | 6.3.1.2 | CLO1100_RS03880 | -
Hexadecanoyl(palmitoyl)-glycerol-3-phosphate O-acyltransferase | Glycerol 3-phosphate + fa6coa,Iso-C16:0 CoA Isohexadecanoyl-CoA <=> 1-hexadecanoyl-sn-glycerol 3-phosphate + CoA | cytosol | - | CLO1100_RS08485 and CLO1100_RS12235 | -
phosphoglucosamine mutase | D-Glucosamine 1-phosphate <=> D-Glucosamine 6-phosphate | cytosol | 5.4.2.10 | CLO1100_RS13745 | -
Stearoyl-glycerol-3-phosphate O-acyltransferase | Glycerol 3-phosphate + Stearoyl-CoA (n-C18:0CoA) => 1-octadecanoyl-sn-glycerol 3-phosphate + CoA | cytosol | - | CLO1100_RS12235 and CLO1100_RS08485 | -
Tetradecanoyl-CoA(myristoyl)-glycerol-3-phosphate O-acyltransferase | Glycerol 3-phosphate + Tetradecanoyl-CoA (n-C14:0CoA) <=> 1-tetradecanoyl-sn-glycerol 3-phosphate + CoA | cytosol | - | CLO1100_RS12235 and CLO1100_RS08485 | -
dTDP-4-amino-4,6-dideoxy-D-glucose transaminase | dTDP-4-dehydro-6-deoxy-alpha-D-glucose(2-) + L-glutamate => 2-Oxoglutarate + dTDP-4-amino-4,6-dideoxy-D-galactose | cytosol | 2.6.1.59 | CLO1100_RS16000 | -
UDP-N-acetylenolpyruvoylglucosamine reductase | H+ + NADPH + UDP-N-acetyl-3-O-(1-carboxyvinyl)-D-glucosamine => NADP+ + UDP-N-acetylmuramate | cytosol | 1.1.1.158 | CLO1100_RS13205 | -
UDP-N-acetylmuramoyl-L-alanine synthetase | L-alanine + ATP + UDP-N-acetylmuramate => ADP + H+ + phosphate + UDP-N-acetylmuramoyl-L-alanine | cytosol | 6.3.2.8 | CLO1100_RS18440 | -
UDP-N-acetylmuramoyl-L-alanyl-D-glutamate synthetase | ATP + D-Glutamate + UDP-N-acetylmuramoyl-L-alanine => ADP + H+ + phosphate + UDP-N-acetylmuramoyl-L-alanyl-D-glutamate | cytosol | 6.3.2.9 | CLO1100_RS09860 | -
UDP-N-acetylmuramoyl-L-alanyl-D-glutamyl-meso-2,6-diaminopimelate synthetase | meso-2,6-Diaminoheptanedioate + ATP + UDP-N-acetylmuramoyl-L-alanyl-D-glutamate => ADP + H+ + phosphate + UDP-N-acetylmuramoyl-L-alanyl-D-gamma-glutamyl-meso-2,6-diaminopimelate | cytosol | 6.3.2.13 | CLO1100_RS07125 | -
UDP-N-acetylmuramoyl-L-alanyl-D-glutamyl-meso-2,6-diaminopimeloyl-D-alanyl-D-alanine synthetase | D-Alanyl-D-alanine + ATP + UDP-N-acetylmuramoyl-L-alanyl-D-gamma-glutamyl-meso-2,6-diaminopimelate => ADP + H+ + phosphate + UDP-N-acetylmuramoyl-L-alanyl-D-glutamyl-meso-2,6-diaminopimeloyl-D-alanyl-D-alanine | cytosol | 6.3.2.15 | - | -
Undecaprenyl diphosphate synthase | Farnesyl diphosphate + 8 Isopentenyl diphosphate => 8 Diphosphate + Undecaprenyl diphosphate | cytosol | 2.5.1.31 | CLO1100_RS06970 | -

Genes: CLO1100_RS18425, CLO1100_RS15905, CLO1100_RS03880, CLO1100_RS08485, CLO1100_RS12235, CLO1100_RS07135, CLO1100_RS17495, CLO1100_RS13745, CLO1100_RS16000, CLO1100_RS07125, CLO1100_RS07145, CLO1100_RS09860, CLO1100_RS18440, CLO1100_RS13205, CLO1100_RS14060, CLO1100_RS06970